# Cardiolipin Biosynthesis CL(20:4(5Z,8Z,11Z,14Z)/20:3(11Z,14Z,17Z)/16:0/18:2(9Z,12Z)) (SMP0248787)

Organism: Homo sapiens
Category: Metabolite Pathway / Metabolic

## Reactions among these elements
1. Dihydroxyacetone phosphate + NADH => Glycerol 3-phosphate + NAD; catalysed by Glycerol-3-phosphate dehydrogenase [NAD(+)], cytoplasmic (GPD1)
2. Arachidonyl-CoA + Glycerol 3-phosphate => Coenzyme A + LysoPA(20:4(5Z,8Z,11Z,14Z)/0:0); catalysed by Glycerol-3-phosphate acyltransferase (GPAM)

## Proteins
Glycerol-3-phosphate dehydrogenase [NAD(+)], cytoplasmic (GPD1, P21695); 1-Acyl-sn-glycerol-3-phosphate acyltransferase epsilon (AGPAT5, Q9NUQ2); Phosphatidate cytidylyltransferase 2 (CDS2, O95674); CDP-diacylglycerol--glycerol-3-phosphate 3-phosphatidyltransferase, mitochondrial (PGS1, Q32NB8); Phosphatidylglycerophosphatase and protein-tyrosine phosphatase 1 (PTPMT1, Q8WUK0); Cardiolipin synthase (CRLS1, Q9UJA2); Glycerol-3-phosphate acyltransferase

## Genes in the diagram
GPAM

## Metabolites
Arachidonyl-CoA; CDP-DG(16:0/18:2(9Z,12Z)); Coenzyme A; Cytidine monophosphate; Cytidine triphosphate; Dihydroxyacetone phosphate; Eicosatrienoyl-CoA; Glycerol 3-phosphate; Hydrogen Ion; LysoPA(20:4(5Z,8Z,11Z,14Z)/0:0); NAD; NADH; PG(16:0/16:0); Phosphate; Pyrophosphate; Water

## Summary
Cardiolipin (CL) is an important component of the inner mitochondrial membrane where it constitutes about 20% of the total lipid composition. It is essential for the optimal function of numerous enzymes that are involved in mitochondrial energy metabolism (Wikipedia). Cardiolipin biosynthesis occurs mainly in the mitochondria, but there also exists an alternative synthesis route for CDP-diacylglycerol that takes place in the endoplasmic reticulum. This second route may supplement this pathway. All membrane-localized enzymes are coloured dark green in the image. First, dihydroxyacetone phosphate (or glycerone phosphate) from glycolysis is used by the cytosolic enzyme glycerol-3-phosphate dehydrogenase [NAD(+)] to synthesize sn-glycerol 3-phosphate. Second, the mitochondrial outer membrane enzyme glycerol-3-phosphate acyltransferase esterifies an acyl-group to the sn-1 position of sn-glycerol 3-phosphate to form 1-acyl-sn-glycerol 3-phosphate (lysophosphatidic acid or LPA). Third, the enzyme 1-acyl-sn-glycerol-3-phosphate acyltransferase converts LPA into phosphatidic acid (PA or 1,2-diacyl-sn-glycerol 3-phosphate) by esterifying an acyl-group to the sn-2 position of the glycerol backbone. PA is then transferred to the inner mitochondrial membrane to continue cardiolipin synthesis. Fourth, magnesium-dependent phosphatidate cytidylyltransferase catalyzes the conversion of PA into CDP-diacylglycerol. Fifth, CDP-diacylglycerol--glycerol-3-phosphate 3-phosphatidyltransferase synthesizes phosphatidylglycerophosphate (PGP). Sixth, phosphatidylglycerophosphatase and protein-tyrosine phosphatase dephosphorylates PGP to form phosphatidylglycerol (PG). Last, cardiolipin synthase catalyzes the synthesis of cardiolipin by transferring a phosphatidyl group from a second CDP-diacylglycerol to PG. It requires a divalent metal cation cofactor.

## References
PMID 16678169, PMID 21173190, PMID 22409430, PMID 18238778, PMID 24549054, PMID 7772607, PMID 14702039, PMID 17974005